One subsystem of EMBL GEMs Paenibacillus alvei DSM 29, a genome-scale metabolic model of Paenibacillus alvei DSM 29: 3 reactions and 1 gene.
The model file names no subsystems; reactions are grouped by the subsystem or pathway that their identifiers have in BiGG, VMH, KEGG or MetaCyc, so a group may be only a fragment of its pathway.

1. Ribitol transport in via proton symporter
   H+ [extracellular space] + Ribitol [extracellular space] → H+ [cytosol] + Ribitol [cytosol]

2. Ribitol dehydrogenase, EC 1.1.1.56
   NAD+ + Ribitol ⇌ H+ + NADH + D-Ribulose  (cytosol)

3. RBK Dr, EC 2.7.1.16, 2.7.1.47
   ATP + D-Ribulose → ADP + H+ + D-Ribulose 5-phosphate  (cytosol)
   Genes: OB446_RS59800

Subsystem: Pentose and glucuronate interconversions